Pathway: Metabolic pathways - Lacipirellula limnantheis (part 7 of 7)
KEGG pathway llh01100
Organism: Lacipirellula limnantheis (Prokaryotes > Bacteria > Planctomycetota > Lacipirellula)
The steps and any description are KEGG's general ones. This genome's genes are matched to them by orthology.

## Further reactions
  L-Glutamate 5-semialdehyde <=> L-Glutamate. L-Glutamate 5-semialdehyde + NAD+ + H2O <=> L-Glutamate + NADH + H+ (R00245, EC 1.2.1.88). Catalysed by RHH-type transcriptional regulator, proline utilization regulon repressor / proline dehydrogenase / delta 1-pyrroline-5-carboxylate dehydrogenase: rocA.
  3'-Phosphoadenylyl sulfate <=> Adenylyl sulfate. 3'-Phosphoadenylyl sulfate + H2O <=> Adenylyl sulfate + Orthophosphate (R00508, EC 3.1.3.7). Catalysed by 3'(2'), 5'-bisphosphate nucleotidase: suhB_2 (I41_12860); bifunctional oligoribonuclease and PAP phosphatase NrnA: I41_41810.
  D-Galactose <=> D-Tagatose (R13545, EC 5.3.1.4). Catalysed by L-arabinose isomerase: araA.
  UDP-L-arabinose <=> UDP-L-arabinofuranose (R09009, EC 5.4.99.9). Catalysed by UDP-galactopyranose mutase: glf.
  Arabinan <=> L-Arabinose. Arabinan + H2O <=> Arabinan + L-Arabinose (R01762, EC 3.2.1.55). Catalysed by alpha-L-arabinofuranosidase: I41_36530.
  Raffinose <=> Sucrose. Raffinose + H2O <=> D-Galactose + Sucrose (R01103, EC 3.2.1.22). Catalysed by alpha-galactosidase: I41_23010.
  Melibiose <=> D-Glucose. Melibiose + H2O <=> D-Galactose + D-Glucose (R01101, EC 3.2.1.22). Catalysed by alpha-galactosidase: I41_23010.
  D-Gal alpha 1->6D-Gal alpha 1->6D-Glucose <=> D-Galactose. D-Gal alpha 1->6D-Gal alpha 1->6D-Glucose + H2O <=> D-Galactose + Melibiose (R05549, EC 3.2.1.22). Catalysed by alpha-galactosidase: I41_23010.
  Raffinose <=> Stachyose. Stachyose + H2O <=> Raffinose + D-Galactose (R03634, EC 3.2.1.22). Catalysed by alpha-galactosidase: I41_23010.
  sn-Glycerol 3-phosphate <=> Glycerol. ATP + Glycerol <=> ADP + sn-Glycerol 3-phosphate (R00847, EC 2.7.1.30). Catalysed by glycerol kinase: glpK_1 (I41_01740), glpK_2 (I41_48300).
  sn-Glycerol 3-phosphate <=> Glycerone phosphate. sn-Glycerol 3-phosphate + FAD <=> Glycerone phosphate + FADH2 (R00848, EC 1.1.5.3). Catalysed by glycerol-3-phosphate dehydrogenase: glpD (I41_01770), glpA (I41_48290).
  N-Acetyl-D-glucosamine 6-phosphate <=> D-Glucosamine 6-phosphate. N-Acetyl-D-glucosamine 6-phosphate + H2O <=> D-Glucosamine 6-phosphate + Acetate (R02059, EC 3.5.1.25). Catalysed by N-acetylglucosamine-6-phosphate deacetylase: nagA_1 (I41_33930).
  N-Acetyl-D-glucosamine 6-phosphate <=> N-Acetylmuramic acid 6-phosphate. (R)-Lactate + N-Acetyl-D-glucosamine 6-phosphate <=> N-Acetylmuramic acid 6-phosphate + H2O (R08555, EC 4.2.1.126). Catalysed by N-acetylmuramic acid 6-phosphate etherase: murQ (I41_44560).
  Lactosylceramide <=> Globotriaosylceramide. H2O + Globotriaosylceramide <=> D-Galactose + Lactosylceramide (R05961, EC 3.2.1.22). Catalysed by alpha-galactosidase: I41_23010.
  Ethanolamine <=> Acetaldehyde. Ethanolamine <=> Acetaldehyde + Ammonia (R00749, EC 4.3.1.7). Catalysed by ethanolamine ammonia-lyase large subunit: eutB (I41_33510); ethanolamine ammonia-lyase small subunit: eutC (I41_33500).
  CDP-diacylglycerol <=> Phosphatidylglycerophosphate. CDP-diacylglycerol + sn-Glycerol 3-phosphate <=> CMP + Phosphatidylglycerophosphate (R01801, EC 2.7.8.5). Catalysed by CDP-diacylglycerol---glycerol-3-phosphate 3-phosphatidyltransferase: pgsA (I41_21030).
  Phosphatidylglycerophosphate <=> Phosphatidylglycerol. Phosphatidylglycerophosphate + H2O <=> Phosphatidylglycerol + Orthophosphate (R02029, EC 3.1.3.27). Catalysed by phosphatidylglycerophosphatase A: pgpA (I41_00840).
  Cardiolipin <=> Phosphatidylglycerol. 2 Phosphatidylglycerol <=> Cardiolipin + Glycerol (R07390, EC 2.7.8.-). Catalysed by cardiolipin synthase A/B: cls_1 (I41_26870), cls_2 (I41_43510).
  D-Glucose 6-phosphate <=> D-Glucose. ATP + D-Glucose <=> ADP + D-Glucose 6-phosphate (R00299, EC 2.7.1.2). Catalysed by glucokinase: glcK, nagK.
  D-Glucose 6-phosphate <=> D-Fructose 6-phosphate (R00771, EC 5.3.1.9). Catalysed by glucose-6-phosphate isomerase: pgi.
  D-Glucose 6-phosphate <=> 1D-myo-Inositol 3-phosphate (R07324, EC 5.5.1.4). Catalysed by myo-inositol-1-phosphate synthase: ino1 (I41_52410).
  Glutathione <=> Cys-Gly. Glutathione + H2O <=> Cys-Gly + L-Glutamate (R00494, EC 3.4.19.13). Catalysed by gamma-glutamyltranspeptidase / glutathione hydrolase: ggt (I41_43770).
  Cys-Gly <=> Glycine + L-Cysteine. Cys-Gly + H2O <=> L-Cysteine + Glycine (R00899, EC 3.4.11.2). Catalysed by aminopeptidase N: pepN (I41_00530).
  Glutathione <=> (5-L-Glutamyl)-L-amino acid. Glutathione + L-Amino acid <=> Cys-Gly + (5-L-Glutamyl)-L-amino acid (R01262, EC 2.3.2.2). Catalysed by gamma-glutamyltranspeptidase / glutathione hydrolase: ggt.
  R-S-Glutathione <=> R-S-Cysteinylglycine. R-S-Glutathione + H2O <=> R-S-Cysteinylglycine + L-Glutamate (R03916, EC 2.3.2.2). Catalysed by gamma-glutamyltranspeptidase / glutathione hydrolase: ggt.
  R-S-Cysteinylglycine <=> S-Substituted L-cysteine. R-S-Cysteinylglycine + H2O <=> S-Substituted L-cysteine + Glycine (R04951, EC 3.4.11.2). Catalysed by aminopeptidase N: pepN.
  Glutathione disulfide <=> Glutathione. Hydrogen peroxide + 2 Glutathione <=> Glutathione disulfide + 2 H2O (R00274, EC 1.11.1.9). Catalysed by glutathione peroxidase: gpx1 (I41_48740).
  L-Fuculose 1-phosphate <=> Glycerone phosphate. L-Fuculose 1-phosphate <=> Glycerone phosphate + (S)-Lactaldehyde (R02262, EC 4.1.2.17). Catalysed by L-fuculose-phosphate aldolase: mtnB.
  4-Hydroxy-2-oxoglutarate <=> Glyoxylate. 4-Hydroxy-2-oxoglutarate <=> Pyruvate + Glyoxylate (R00470, EC 4.1.3.42). Catalysed by 2-dehydro-3-deoxyphosphogluconate aldolase / (4S)-4-hydroxy-2-oxoglutarate aldolase: kdgA.
  L-Asparagine <=> L-Aspartate. L-Asparagine + H2O <=> L-Aspartate + Ammonia (R00485, EC 3.5.1.1). Catalysed by L-asparaginase / beta-aspartyl-peptidase: iaaA (I41_21550).
  L-Asparagine <=> L-Aspartate. ATP + L-Aspartate + L-Glutamine + H2O <=> AMP + Diphosphate + L-Asparagine + L-Glutamate (R00578, EC 6.3.5.4). Catalysed by asparagine synthase (glutamine-hydrolysing): asnB (I41_25360).
  ITP <=> IMP. ITP + H2O <=> IMP + Diphosphate (R00720, EC 3.6.1.66). Catalysed by XTP/dITP diphosphohydrolase: I41_17640.
  ITP <=> IDP. ATP + IDP <=> ADP + ITP (R00722, EC 2.7.4.6). Catalysed by nucleoside-diphosphate kinase: ndk.
  Ethanol <=> Acetaldehyde. Ethanol + NADP+ <=> Acetaldehyde + NADPH + H+ (R00746, EC 1.1.1.2). Catalysed by alcohol/geraniol dehydrogenase (NADP+): ahr (I41_07220).
  Ethanol <=> Acetaldehyde. Ethanol + NAD+ <=> Acetaldehyde + NADH + H+ (R00754, EC 1.1.1.1). Catalysed by alcohol dehydrogenase: adhT_1.
  D-Sorbitol <=> D-Fructose. D-Sorbitol + NAD+ <=> D-Fructose + NADH + H+ (R00875, EC 1.1.1.14). Catalysed by L-iditol 2-dehydrogenase: I41_22220, gutB.
  Dolichyl phosphate D-mannose <=> GDP-mannose + Dolichyl phosphate. GDP-mannose + Dolichyl phosphate <=> GDP + Dolichyl phosphate D-mannose (R01009, EC 2.4.1.83). Catalysed by dolichol-phosphate mannosyltransferase: I41_14150.
  ADP-ribose <=> D-Ribose 5-phosphate. ADP-ribose + H2O <=> AMP + D-Ribose 5-phosphate (R01054, EC 3.6.1.13, 3.6.1.-). Catalysed by ADP-ribose diphosphatase: nudF (I41_14190).
  Acyl-[acyl-carrier protein] <=> trans-2,3-Dehydroacyl-[acyl-carrier protein]. Acyl-[acyl-carrier protein] + NADP+ <=> trans-2,3-Dehydroacyl-[acyl-carrier protein] + NADPH + H+ (R01404, EC 1.3.1.10). Catalysed by enoyl-[acyl-carrier protein] reductase I: fabI_1, fabI_2.
  5-Methylcytosine <=> Thymine. 5-Methylcytosine + H2O <=> Thymine + Ammonia (R01411, EC 3.5.4.1). Catalysed by cytosine/creatinine deaminase: tadA_2.
  D-Xylose <=> D-Xylulose (R01432, EC 5.3.1.5). Catalysed by xylose isomerase: xylA_2, xylA_3.
  Cob(I)alamin <=> Cobamide coenzyme. ATP + Cob(I)alamin <=> Triphosphate + Cobamide coenzyme (R01492, EC 2.5.1.17). Catalysed by cob(I)alamin adenosyltransferase: yvqK.
  Deoxycytidine <=> dCMP. dCMP + H2O <=> Deoxycytidine + Orthophosphate (R01664, EC 3.1.3.5). Catalysed by 5'-nucleotidase: nagD_2; 5'/3'-nucleotidase: surE.
  (R)-S-Lactoylglutathione <=> (R)-Lactate. (R)-S-Lactoylglutathione + H2O <=> Glutathione + (R)-Lactate (R01736, EC 3.1.2.6). Catalysed by hydroxyacylglutathione hydrolase: I41_44620, baeB (I41_45540).
  Quinate <=> 3-Dehydroquinate. Quinate + PQQ <=> PQQH2 + 3-Dehydroquinate (R01873, EC 1.1.5.8). Catalysed by quinate dehydrogenase (quinone): quiA.
  O-Acetyl-L-homoserine <=> L-Homocysteine. O-Acetyl-L-homoserine + Thiosulfate + Thioredoxin + H+ <=> L-Homocysteine + Sulfite + Thioredoxin disulfide + Acetate (R02026). Catalysed by cystathionine gamma-synthase: mdeA.
  Imidazole-4-acetaldehyde <=> Imidazole-4-acetate. Imidazole-4-acetaldehyde + NAD+ + H2O <=> Imidazole-4-acetate + NADH + H+ (R04065, EC 1.2.1.3). Catalysed by aldehyde dehydrogenase (NAD+): puuC.
  Nicotinamide-beta-riboside <=> Nicotinamide. Nicotinamide-beta-riboside + Orthophosphate <=> Nicotinamide + alpha-D-Ribose 1-phosphate (R02294, EC 2.4.2.1). Catalysed by purine-nucleoside phosphorylase: punA_1, punA_2.
  Nicotinamide-beta-riboside <=> Nicotinamide D-ribonucleotide. Nicotinamide D-ribonucleotide + H2O <=> Nicotinamide-beta-riboside + Orthophosphate (R02323, EC 3.1.3.5). Catalysed by 5'-nucleotidase: nagD_2; 5'/3'-nucleotidase: surE.
  Nicotinamide D-ribonucleotide <=> NAD+. ATP + Nicotinamide D-ribonucleotide <=> Diphosphate + NAD+ (R00137, EC 2.7.7.18). Catalysed by nicotinate-nucleotide adenylyltransferase: nadD.
  L-Rhamnulose <=> L-Rhamnulose 1-phosphate. ATP + L-Rhamnulose <=> ADP + L-Rhamnulose 1-phosphate (R03014, EC 2.7.1.5). Catalysed by rhamnulokinase: rhaB.
  Deoxycytidine <=> Deoxyuridine. Deoxycytidine + H2O <=> Deoxyuridine + Ammonia (R02485, EC 3.5.4.5). Catalysed by cytidine deaminase: cdd.
  Deoxyuridine <=> dUMP. dUMP + H2O <=> Deoxyuridine + Orthophosphate (R02102, EC 3.1.3.5). Catalysed by 5'-nucleotidase: nagD_2; 5'/3'-nucleotidase: surE.
  Deoxyuridine <=> Uracil. Deoxyuridine + Orthophosphate <=> Uracil + 2-Deoxy-D-ribose 1-phosphate (R02484, EC 2.4.2.2, 2.4.2.1). Catalysed by pyrimidine-nucleoside phosphorylase: pdp; purine-nucleoside phosphorylase: punA_1, punA_2.
  beta-D-Fructose 6-phosphate <=> alpha-D-Glucose 6-phosphate. alpha-D-Glucose 6-phosphate <=> beta-D-Fructose 6-phosphate (R02740, EC 5.3.1.9). Catalysed by glucose-6-phosphate isomerase: pgi.
  2-Deoxy-D-ribose 5-phosphate <=> D-Glyceraldehyde 3-phosphate. 2-Deoxy-D-ribose 5-phosphate <=> D-Glyceraldehyde 3-phosphate + Acetaldehyde (R01066, EC 4.1.2.4). Catalysed by deoxyribose-phosphate aldolase: deoC1 (I41_18220).
  3-Oxoacyl-[acyl-carrier protein] <=> (3R)-3-Hydroxyacyl-[acyl-carrier protein]. (3R)-3-Hydroxyacyl-[acyl-carrier protein] + NADP+ <=> 3-Oxoacyl-[acyl-carrier protein] + NADPH + H+ (R02767, EC 1.1.1.100). Catalysed by 3-oxoacyl-[acyl-carrier protein] reductase: I41_10120, fabG_2, fabG_6, fabG_7, I41_46800.
  (3R)-3-Hydroxyacyl-[acyl-carrier protein] <=> trans-2,3-Dehydroacyl-[acyl-carrier protein]. (3R)-3-Hydroxyacyl-[acyl-carrier protein] <=> trans-2,3-Dehydroacyl-[acyl-carrier protein] + H2O (R10208, EC 4.2.1.59). Catalysed by 3-hydroxyacyl-[acyl-carrier-protein] dehydratase: fabZ_1, fabZ_2, fabZ_3, fabZ_4.
  MurAc(oyl-L-Ala-D-gamma-Glu-L-Lys-D-Ala-D-Ala)-diphospho-undecaprenol <=> Undecaprenyl-diphospho-N-acetylmuramoyl-(N-acetylglucosamine)-L-alanyl-gamma-D-glutamyl-L-lysyl-D-alanyl-D-alanine. MurAc(oyl-L-Ala-D-gamma-Glu-L-Lys-D-Ala-D-Ala)-diphospho-undecaprenol + UDP-N-acetyl-alpha-D-glucosamine <=> Undecaprenyl-diphospho-N-acetylmuramoyl-(N-acetylglucosamine)-L-alanyl-gamma-D-glutamyl-L-lysyl-D-alanyl-D-alanine + UDP (R05662, EC 2.4.1.227). Catalysed by UDP-N-acetylglucosamine--N-acetylmuramyl-(pentapeptide) pyrophosphoryl-undecaprenol N-acetylglucosamine transferase: murG.
  XTP <=> Xanthosine 5'-phosphate. XTP + H2O <=> Xanthosine 5'-phosphate + Diphosphate (R02720, EC 3.6.1.66). Catalysed by XTP/dITP diphosphohydrolase: I41_17640.
  Pantetheine <=> Pantetheine 4'-phosphate. ATP + Pantetheine <=> ADP + Pantetheine 4'-phosphate (R02971, EC 2.7.1.33). Catalysed by type III pantothenate kinase: coaX.
  O-Acetyl-L-homoserine <=> L-Cystathionine. O-Acetyl-L-homoserine + L-Cysteine <=> L-Cystathionine + Acetate (R03217, EC 2.5.1.48). Catalysed by cystathionine gamma-synthase: mdeA.
  4-Trimethylammoniobutanal <=> 4-Trimethylammoniobutanoate. 4-Trimethylammoniobutanal + NAD+ + H2O <=> 4-Trimethylammoniobutanoate + NADH + H+ (R03283, EC 1.2.1.3). Catalysed by aldehyde dehydrogenase (NAD+): puuC.
  3-Carboxy-cis,cis-muconate <=> 3,4-Dihydroxybenzoate. 3,4-Dihydroxybenzoate + Oxygen <=> 3-Carboxy-cis,cis-muconate (R01631, EC 1.13.11.3). Catalysed by protocatechuate 3,4-dioxygenase, beta subunit: pcaH (I41_02530).
  2',3'-Cyclic AMP <=> 3'-AMP. 2',3'-Cyclic AMP + H2O <=> 3'-AMP (R03537, EC 3.1.4.16). Catalysed by 2',3'-cyclic-nucleotide 2'-phosphodiesterase: I41_41930.
  3'-AMP <=> Adenosine. 3'-AMP + H2O <=> Adenosine + Orthophosphate (R01562, EC 3.1.3.6). Catalysed by 5'/3'-nucleotidase: surE.
  2',3'-Cyclic UMP <=> 3'-UMP. 2',3'-Cyclic UMP + H2O <=> 3'-UMP (R03538, EC 3.1.4.16). Catalysed by 2',3'-cyclic-nucleotide 2'-phosphodiesterase: I41_41930.
  3'-UMP <=> Uridine. 3'-UMP + H2O <=> Uridine + Orthophosphate (R01877, EC 3.1.3.6). Catalysed by 5'/3'-nucleotidase: surE.
  Carbamate <=> Carbamoyl phosphate. ATP + Carbamate <=> ADP + Carbamoyl phosphate (R01395, EC 6.3.5.5). Catalysed by carbamoyl-phosphate synthase large subunit: carB; carbamoyl-phosphate synthase small subunit: carA.
  D-Allose 6-phosphate <=> D-Allulose 6-phosphate (R09030, EC 5.3.1.6). Catalysed by ribose 5-phosphate isomerase B: rpiB_1, rpiB_2.
  L-Selenocysteine <=> L-Alanine + Hydrogen selenide. L-Selenocysteine + Reduced acceptor <=> Hydrogen selenide + L-Alanine + Acceptor (R03599, EC 4.4.1.16). Catalysed by cysteine desulfurase / selenocysteine lyase: sufS_2 (I41_44230), csd_3 (I41_54110).
  Selenophosphoric acid <=> L-Selenocysteinyl-tRNA(Sec). L-Seryl-tRNA(Sec) + Selenophosphoric acid <=> L-Selenocysteinyl-tRNA(Sec) + Orthophosphate (R08219, EC 2.9.1.1). Catalysed by L-seryl-tRNA(Ser) seleniumtransferase: selA (I41_42610).
  Glutaminyl-tRNA <=> L-Glutamine. ATP + L-Glutamine + tRNA(Gln) <=> AMP + Diphosphate + Glutaminyl-tRNA (R03652, EC 6.1.1.18). Catalysed by glutaminyl-tRNA synthetase: glnS (I41_44450).
  Aminoacetone <=> Methylglyoxal. Aminoacetone + H2O + Oxygen <=> Methylglyoxal + Ammonia + Hydrogen peroxide (R02529, EC 1.4.3.21). Catalysed by primary-amine oxidase: maoII.
  Phylloquinone <=> Phylloquinol. Phylloquinone + NADH + H+ <=> Phylloquinol + NAD+ (R03816, EC 1.6.5.2). Catalysed by NAD(P)H dehydrogenase (quinone): pnpB.
  Glutaminyl-tRNA <=> L-Glutamyl-tRNA(Gln). Glutaminyl-tRNA + L-Glutamate + Orthophosphate + ADP <=> L-Glutamyl-tRNA(Gln) + L-Glutamine + ATP + H2O (R03905, EC 6.3.5.7). Catalysed by aspartyl-tRNA(Asn)/glutamyl-tRNA(Gln) amidotransferase subunit A: gatA (I41_31640); aspartyl-tRNA(Asn)/glutamyl-tRNA(Gln) amidotransferase subunit B: gatB (I41_31650); aspartyl-tRNA(Asn)/glutamyl-tRNA(Gln) amidotransferase subunit C: gatC (I41_31630).
  2',3'-Cyclic CMP <=> 3'-CMP. 2',3'-Cyclic CMP + H2O <=> 3'-CMP (R03929, EC 3.1.4.16). Catalysed by 2',3'-cyclic-nucleotide 2'-phosphodiesterase: I41_41930.
  3'-CMP <=> Cytidine. 3'-CMP + H2O <=> Cytidine + Orthophosphate (R02370, EC 3.1.3.6). Catalysed by 5'/3'-nucleotidase: surE.
  3-Hydroxyisovaleryl-CoA <=> 3-Methylcrotonyl-CoA. 3-Hydroxyisovaleryl-CoA <=> 3-Methylcrotonyl-CoA + H2O (R04137, EC 4.2.1.17). Catalysed by 3-hydroxyacyl-CoA dehydrogenase / enoyl-CoA hydratase / 3-hydroxybutyryl-CoA epimerase / enoyl-CoA isomerase: fadB.
  alpha-D-Galactosyl-(1->4)-beta-D-galactosyl-(1->4)-beta-D-glucosyl-(1<->1)-ceramide <=> Lactosylceramide. alpha-D-Galactosyl-(1->4)-beta-D-galactosyl-(1->4)-beta-D-glucosyl-(1<->1)-ceramide + H2O <=> D-Galactose + Lactosylceramide (R03618, EC 3.2.1.22). Catalysed by alpha-galactosidase: I41_23010.
  (2S,3S)-3-Hydroxy-2-methylbutanoyl-CoA <=> 2-Methylacetoacetyl-CoA. (2S,3S)-3-Hydroxy-2-methylbutanoyl-CoA + NAD+ <=> 2-Methylacetoacetyl-CoA + NADH + H+ (R04203, EC 1.1.1.35). Catalysed by 3-hydroxyacyl-CoA dehydrogenase / enoyl-CoA hydratase / 3-hydroxybutyryl-CoA epimerase / enoyl-CoA isomerase: fadB.
  (2S,3S)-3-Hydroxy-2-methylbutanoyl-CoA <=> 2-Methylbut-2-enoyl-CoA. (2S,3S)-3-Hydroxy-2-methylbutanoyl-CoA <=> 2-Methylbut-2-enoyl-CoA + H2O (R04204, EC 4.2.1.17). Catalysed by 3-hydroxyacyl-CoA dehydrogenase / enoyl-CoA hydratase / 3-hydroxybutyryl-CoA epimerase / enoyl-CoA isomerase: fadB.
  2-Methylbut-2-enoyl-CoA <=> (S)-2-Methylbutanoyl-CoA. (S)-2-Methylbutanoyl-CoA + Acceptor <=> 2-Methylbut-2-enoyl-CoA + Reduced acceptor (R03172, EC 1.3.8.1, 1.3.8.7). Catalysed by butyryl-CoA dehydrogenase: mmgC_2; acyl-CoA dehydrogenase: bbsG.
  O-1-Alk-1-enyl-2-acyl-sn-glycero-3-phosphoethanolamine <=> 1-Alkenyl-2-acylglycerol. O-1-Alk-1-enyl-2-acyl-sn-glycero-3-phosphoethanolamine + H2O <=> 1-Alkenyl-2-acylglycerol + Ethanolamine phosphate (R07381, EC 3.1.4.3). Catalysed by phospholipase C: plcN.
  GM3 <=> Lactosylceramide. Lactosylceramide + N-Acetylneuraminate <=> GM3 + H2O (R03491, EC 3.2.1.18). Catalysed by sialidase-1: nedA_1, nedA_3.
  Phenylpropanoate <=> cis-3-(Carboxy-ethyl)-3,5-cyclo-hexadiene-1,2-diol. Phenylpropanoate + Oxygen + NADH + H+ <=> cis-3-(Carboxy-ethyl)-3,5-cyclo-hexadiene-1,2-diol + NAD+ (R06782, EC 1.14.12.19). Catalysed by 3-phenylpropionate/trans-cinnamate dioxygenase ferredoxin component: hcaC_1.
  5-Hydroxyindoleacetaldehyde <=> 5-Hydroxyindoleacetate. 5-Hydroxyindoleacetaldehyde + NAD+ + H2O <=> 5-Hydroxyindoleacetate + H+ + NADH (R04903, EC 1.2.1.3). Catalysed by aldehyde dehydrogenase (NAD+): puuC.
  Se-Methyl-L-selenocysteine <=> Methaneselenol. Se-Methyl-L-selenocysteine + H2O <=> Pyruvate + Ammonia + Methaneselenol (R09366, EC 4.4.1.1). Catalysed by cystathionine gamma-lyase: metC.
  L-Selenocysteine <=> L-Selenocystathionine. O-Phosphorylhomoserine + L-Selenocysteine <=> L-Selenocystathionine + Orthophosphate (R04944, EC 2.5.1.48). Catalysed by cystathionine gamma-synthase: mdeA.
  Selenohomocysteine <=> L-Selenomethionine. Selenohomocysteine + 5-Methyltetrahydropteroyltri-L-glutamate <=> L-Selenomethionine + Tetrahydropteroyltri-L-glutamate (R09365, EC 2.1.1.13). Catalysed by 5-methyltetrahydrofolate--homocysteine methyltransferase: metH.
  L-Selenomethionine <=> Methaneselenol. L-Selenomethionine + H2O <=> Methaneselenol + Ammonia + 2-Oxobutanoate (R04770, EC 4.4.1.1). Catalysed by cystathionine gamma-lyase: metC.
  L-Selenomethionine <=> Selenomethionyl-tRNA(Met). ATP + L-Selenomethionine + tRNA(Met) <=> AMP + Diphosphate + Selenomethionyl-tRNA(Met) (R04773, EC 6.1.1.10). Catalysed by methionyl-tRNA synthetase: metG (I41_07340).
  L-Selenocysteine <=> L-Selenocystathionine. O-Succinyl-L-homoserine + L-Selenocysteine <=> L-Selenocystathionine + Succinate (R04946, EC 2.5.1.48). Catalysed by cystathionine gamma-synthase: mdeA.
  2',3'-Cyclic GMP <=> Guanosine 3'-phosphate. 2',3'-Cyclic GMP + H2O <=> Guanosine 3'-phosphate (R05135, EC 3.1.4.16). Catalysed by 2',3'-cyclic-nucleotide 2'-phosphodiesterase: I41_41930.
  Guanosine 3'-phosphate <=> Guanosine. Guanosine 3'-phosphate + H2O <=> Guanosine + Orthophosphate (R02148, EC 3.1.3.6). Catalysed by 5'/3'-nucleotidase: surE.
  trans-3-Chloroacrylic acid <=> trans-3-Chloroallyl aldehyde. trans-3-Chloroallyl aldehyde + H2O <=> trans-3-Chloroacrylic acid + 2 H+ (R05237, EC 1.2.1.3). Catalysed by aldehyde dehydrogenase (NAD+): puuC.
  trans-3-Chloroallyl aldehyde <=> trans-3-Chloro-2-propene-1-ol. trans-3-Chloro-2-propene-1-ol + NAD+ <=> trans-3-Chloroallyl aldehyde + NADH + H+ (R05233, EC 1.1.1.1). Catalysed by alcohol dehydrogenase: adhT_1.
  cis-3-Chloroacrylic acid <=> cis-3-Chloroallyl aldehyde. cis-3-Chloroallyl aldehyde + H2O <=> cis-3-Chloroacrylic acid + 2 H+ (R05238, EC 1.2.1.3). Catalysed by aldehyde dehydrogenase (NAD+): puuC.
  cis-3-Chloroallyl aldehyde <=> cis-3-Chloro-2-propene-1-ol. cis-3-Chloro-2-propene-1-ol + NAD+ <=> cis-3-Chloroallyl aldehyde + NADH + H+ (R05234, EC 1.1.1.1). Catalysed by alcohol dehydrogenase: adhT_1.
  Chloroacetic acid <=> Chloroacetaldehyde. Chloroacetaldehyde + NAD+ + H2O <=> Chloroacetic acid + NADH + H+ (R05286, EC 1.2.1.3). Catalysed by aldehyde dehydrogenase (NAD+): puuC.
  cis-2-Chloro-4-carboxymethylenebut-2-en-1,4-olide <=> 2-Chloromaleylacetate. cis-2-Chloro-4-carboxymethylenebut-2-en-1,4-olide + H2O <=> 2-Chloromaleylacetate (R05511, EC 3.1.1.45). Catalysed by carboxymethylenebutenolidase: clcD.
  L-Allothreonine <=> Glycine. L-Allothreonine <=> Glycine + Acetaldehyde (R06171, EC 4.1.2.48). Catalysed by threonine aldolase: ltaE, ltaA.
  (R)-Lipoate <=> Lipoyl-AMP. ATP + (R)-Lipoate <=> Diphosphate + Lipoyl-AMP (R07770, EC 6.3.1.20). Catalysed by lipoate---protein ligase: lplA.
  4-Fluoromuconolactone <=> 2-Maleylacetate. 4-Fluoromuconolactone + H2O <=> 2-Maleylacetate + Hydrofluoric acid (R08121, EC 3.1.1.45). Catalysed by carboxymethylenebutenolidase: clcD.
  1D-chiro-Inositol <=> 1-Keto-D-chiro-inositol. 1D-chiro-Inositol + NAD+ <=> 1-Keto-D-chiro-inositol + NADH + H+ (R09951, EC 1.1.1.369). Catalysed by myo-inositol 2-dehydrogenase / D-chiro-inositol 1-dehydrogenase: idhA_1.
  Linamarin <=> Acetone cyanohydrin. Linamarin + H2O <=> Acetone cyanohydrin + beta-D-Glucose (R10040, EC 3.2.1.21). Catalysed by beta-glucosidase: bglX.
  (S)-2-Aminobutanoate <=> 2-Oxobutanoate. (S)-2-Aminobutanoate + 2-Oxoglutarate <=> 2-Oxobutanoate + L-Glutamate (R10991, EC 2.6.1.42). Catalysed by branched-chain amino acid aminotransferase: ilvE_1, ilvE_2, ilvE_3.
  (R)-Lipoate <=> Enzyme N6-(lipoyl)lysine. ATP + (R)-Lipoate + [Lipoyl-carrier protein]-L-lysine <=> Protein N6-(lipoyl)lysine + AMP + Diphosphate (R11143, EC 6.3.1.20). Catalysed by lipoate---protein ligase: lplA.
  H. pylori KDO2-lipid IVA <=> Stearoyl-KDO2-lipid IVA. Octadecanoyl-[acyl-carrier protein] + H. pylori KDO2-lipid IVA <=> Stearoyl-KDO2-lipid IVA + Acyl-carrier protein (R12193, EC 2.3.1.-). Catalysed by Kdo2-lipid IVA lauroyltransferase/acyltransferase: I41_20070.
  (R)-Lipoate <=> Lipoylprotein. ATP + (R)-Lipoate + Glycine cleavage system H <=> Lipoylprotein + AMP + Diphosphate (R12433, EC 6.3.1.20). Catalysed by lipoate---protein ligase: lplA.
  Dihydrolipoate <=> Dihydrolipoyl-AMP. ATP + Dihydrolipoate <=> Dihydrolipoyl-AMP + Diphosphate (R12434). Catalysed by lipoate---protein ligase: lplA.
  Daidzin <=> Daidzein. Daidzin + H2O <=> Daidzein + beta-D-Glucose (R13051, EC 3.2.1.21). Catalysed by beta-glucosidase: bglX.
  2-Aminoethylphosphonate <=> Phosphonoacetaldehyde. 2-Aminoethylphosphonate + Oxygen + H2O <=> Phosphonoacetaldehyde + Ammonia + Hydrogen peroxide (R13389, EC 1.5.3.27). Catalysed by 2-(methylaminoethyl)phosphonate oxidase: I41_22150.
  D-Cysteate <=> Pyruvate. D-Cysteate + H2O <=> Pyruvate + HSO3- + Ammonia (R13759). Catalysed by L-cysteate sulfo-lyase: cuyA.
  Acyl-[acyl-carrier protein] + Malonyl-[acyl-carrier protein] <=> 3-Oxoacyl-[acyl-carrier protein] + CO2 + Acyl-carrier protein (R02768, EC 2.3.1.179). Catalysed by 3-oxoacyl-[acyl-carrier-protein] synthase II: fabF_1, fabF_2, I41_17420, fabF_3, fabF_4, fabF_5.

## Other genes on the map
  I41_39480: hypothetical protein [K00404; EC 7.1.1.9]
  I41_39470: cytochrome c oxidase cbb3-type subunit II [K00405]
  qcrB (I41_48090): ubiquinol-cytochrome c reductase cytochrome b subunit [K00412]
  atpB (I41_32050): F-type H+-transporting ATPase subunit a [K02108]
  atpF (I41_32070): F-type H+-transporting ATPase subunit b [K02109]
  atpE (I41_32060): F-type H+-transporting ATPase subunit c [K02110]
  atpA (I41_32090): ATP synthase subunit alpha [K02111; EC 7.1.2.2, 7.2.2.1]
  atpD (I41_32110): ATP synthase subunit beta [K02112; EC 7.1.2.2, 7.2.2.1]
  atpH (I41_32080): F-type H+-transporting ATPase subunit delta [K02113]
  atpC (I41_32120): F-type H+-transporting ATPase subunit epsilon [K02114]
  atpG (I41_32100): F-type H+-transporting ATPase subunit gamma [K02115]
  ctaD_1 (I41_41490): Cytochrome c oxidase subunit 1 [K02274; EC 7.1.1.9]
  coxN (I41_42280): Alternative cytochrome c oxidase subunit 1 [K02274; EC 7.1.1.9]
  ctaD_2 (I41_48040): Cytochrome c oxidase subunit 1 [K02274; EC 7.1.1.9]
  ctaC_1 (I41_41480): Cytochrome c oxidase subunit 2 precursor [K02275; EC 7.1.1.9]
  ctaC_2 (I41_42290): Cytochrome c oxidase subunit 2 precursor [K02275; EC 7.1.1.9]
  ctaC_3 (I41_48030): Cytochrome c oxidase subunit 2 precursor [K02275; EC 7.1.1.9]
  ctaE_1 (I41_41500): Cytochrome c oxidase subunit 3 [K02276; EC 7.1.1.9]
  ctaE_2 (I41_42250): Cytochrome c oxidase subunit 3 [K02276; EC 7.1.1.9]
  ctaE_3 (I41_48050): Cytochrome c oxidase subunit 3 [K02276; EC 7.1.1.9]
  I41_41510: hypothetical protein [K02277; EC 7.1.1.9]
  I41_42240: cytochrome o ubiquinol oxidase subunit IV [K02300]
  nagB_1 (I41_16090): Glucosamine-6-phosphate deaminase 1 [K02564; EC 3.5.99.6]
  I41_28980: glucosamine-6-phosphate deaminase [K02564; EC 3.5.99.6]
  petB_2 (I41_42350): cytochrome b6 [K02635]
  rfaC (I41_11080): Lipopolysaccharide heptosyltransferase 1 [K02841; EC 2.4.99.23]
  rfaF (I41_50290): ADP-heptose--LPS heptosyltransferase 2 [K02843; EC 2.4.99.24]
  I41_09800: NADH dehydrogenase-like protein [K03885; EC 1.6.5.9]
  I41_38510: NADH dehydrogenase-like protein [K03885; EC 1.6.5.9]
  petC_1 (I41_41800): Cytochrome b6-f complex iron-sulfur subunit [K03886; EC 7.1.1.8]
  petC_3 (I41_48080): Cytochrome b6-f complex iron-sulfur subunit [K03886; EC 7.1.1.8]
  dacB (I41_33880): D-alanyl-D-alanine carboxypeptidase DacB precursor [K07259; EC 3.4.16.4, 3.4.21.-]
  I41_20950: hypothetical protein [K28013; EC 4.3.1.12]
  I41_02380: ceramide reductase [K28561; EC 1.-.-.-]

## Modules complete in this genome
  Lysine biosynthesis, DAP aminotransferase pathway, aspartate => lysine (M00527)
  Valine/isoleucine biosynthesis, pyruvate => valine / 2-oxobutanoate => isoleucine (M00019)
  Cysteine biosynthesis, serine => cysteine (M00021)
  Shikimate pathway, phosphoenolpyruvate + erythrose-4P => chorismate (M00022)
  Histidine biosynthesis, PRPP => histidine (M00026)
  Ornithine biosynthesis, glutamate => ornithine (M00028)
  De novo purine biosynthesis, PRPP + glutamine => IMP (M00048)
  Adenine ribonucleotide biosynthesis, IMP => ADP,ATP (M00049)
  Guanine ribonucleotide biosynthesis, IMP => GDP,GTP (M00050)
  Pyrimidine ribonucleotide biosynthesis, UMP => UDP/UTP,CDP/CTP (M00052)
  beta-Oxidation, acyl-CoA synthesis (M00086)
  CMP-KDO biosynthesis, ribulose-5P => CMP-KDO (M00063)
  NADH:quinone oxidoreductase, prokaryotes (M00144)
  Citrate cycle, first carbon oxidation, oxaloacetate => 2-oxoglutarate (M00010)
  Citrate cycle, second carbon oxidation, 2-oxoglutarate => oxaloacetate (M00011)
  Glycolysis, core module involving three-carbon compounds (M00002)
  Pentose phosphate pathway (Pentose phosphate cycle) (M00004)
  PRPP biosynthesis, ribose-5P => PRPP (M00005)
  Pentose phosphate pathway, oxidative phase, glucose-6P => ribulose-5P (M00006)
  Glycolysis (Embden-Meyerhof pathway), glucose => pyruvate (M00001)
  NAD biosynthesis, aspartate => quinolinate => NAD (M00115)
  Pentose phosphate pathway, non-oxidative phase, fructose-6P => ribose-5P (M00007)
  Citrate cycle (TCA cycle, Krebs cycle) (M00009)
  Proline biosynthesis, glutamate => proline (M00015)
  Coenzyme A biosynthesis, pantothenate => CoA (M00120)
  Biotin biosynthesis, pimeloyl-ACP/CoA => biotin (M00123)
  Assimilatory sulfate reduction, sulfate => H2S (M00176)
  Cytochrome c oxidase, prokaryotes (M00155)
  Glycine cleavage system (M00621)
  Galactose degradation, Leloir pathway, galactose => alpha-D-glucose-1P (M00632)
  UDP-Gal biosynthesis, Gal => UDP-Gal (M00554)
  Trehalose biosynthesis, D-glucose-1P => trehalose (M00565)
  F-type ATPase, prokaryotes and chloroplasts (M00157)
  Leucine biosynthesis, 2-oxoisovalerate => 2-oxoisocaproate (M00432)
  Fatty acid biosynthesis, initiation (M00082)
  Fatty acid biosynthesis, elongation (M00083)
  CAM (Crassulacean acid metabolism), dark (M00168)
  Pyruvate oxidation, pyruvate => acetyl-CoA (M00307)
  beta-Oxidation (M00087)
  Phosphatidylcholine (PC) biosynthesis, PE => PC (M00091)
  Phosphatidylethanolamine (PE) biosynthesis, PA => PS => PE (M00093)
  Arginine biosynthesis, ornithine => arginine (M00844)
  Glycogen biosynthesis, glucose-1P => glycogen/starch (M00854)
  Molybdenum cofactor biosynthesis, GTP => molybdenum cofactor (M00880)
  Proline degradation, proline => glutamate (M00970)
  Heme biosynthesis, bacteria, glutamyl-tRNA => coproporphyrin III => heme (M00926)
  GDP-L-Fuc biosynthesis, GDP-Man => GDP-L-Fuc (M01016)
  PreQ1 biosynthesis, GTP => 7-Aminomethyl-7-deazaguanine (M00988)
  Ornithine-ammonia cycle (M00978)
  UDP-Galf biosynthesis, UDP-Glc => UDP-Galf (M01004)
  Methylcitrate cycle (M00982)
  GDP-Man biosynthesis, Fru-6P => GDP-Man (M01000)

## Related pathways
  Glycolysis / Gluconeogenesis; Citrate cycle (TCA cycle); Pentose phosphate pathway; Pentose and glucuronate interconversions; Fructose and mannose metabolism; Galactose metabolism; Ascorbate and aldarate metabolism; Fatty acid biosynthesis; Fatty acid degradation; Mycolic acid biosynthesis; Ubiquinone and other terpenoid-quinone biosynthesis; Oxidative phosphorylation; Arginine biosynthesis; Purine metabolism; Pyrimidine metabolism; Alanine, aspartate and glutamate metabolism; Glycine, serine and threonine metabolism; Monobactam biosynthesis; Cysteine and methionine metabolism; Valine, leucine and isoleucine degradation; Valine, leucine and isoleucine biosynthesis; Lysine biosynthesis; Lysine degradation; Penicillin and cephalosporin biosynthesis; Arginine and proline metabolism; Carbapenem biosynthesis; Histidine metabolism; Tyrosine metabolism; Phenylalanine metabolism; Chlorocyclohexane and chlorobenzene degradation; Benzoate degradation; Fluorobenzoate degradation; Tryptophan metabolism; Phenylalanine, tyrosine and tryptophan biosynthesis; Novobiocin biosynthesis; beta-Alanine metabolism; Taurine and hypotaurine metabolism; Phosphonate and phosphinate metabolism; Selenocompound metabolism; Cyanoamino acid metabolism; D-Amino acid metabolism; Glutathione metabolism; Starch and sucrose metabolism; Other glycan degradation; Amino sugar and nucleotide sugar metabolism; Streptomycin biosynthesis; Polyketide sugar unit biosynthesis; Acarbose and validamycin biosynthesis; Lipopolysaccharide biosynthesis; O-Antigen nucleotide sugar biosynthesis; O-Antigen repeat unit biosynthesis; Exopolysaccharide biosynthesis; Peptidoglycan biosynthesis; Teichoic acid biosynthesis; Glycerolipid metabolism; Inositol phosphate metabolism; Glycerophospholipid metabolism; alpha-Linolenic acid metabolism; Sphingolipid metabolism; Pyruvate metabolism; Toluene degradation; Chloroalkane and chloroalkene degradation; Naphthalene degradation; Glyoxylate and dicarboxylate metabolism; Propanoate metabolism; Butanoate metabolism; C5-Branched dibasic acid metabolism; One carbon pool by folate; Methane metabolism; Carbon fixation by Calvin cycle; Other carbon fixation pathways; Thiamine metabolism; Riboflavin metabolism; Vitamin B6 metabolism; Nicotinate and nicotinamide metabolism; Pantothenate and CoA biosynthesis; Biotin metabolism; Lipoic acid metabolism; Folate biosynthesis; Porphyrin metabolism; Terpenoid backbone biosynthesis; Pinene, camphor and geraniol degradation; Nitrogen metabolism; Sulfur metabolism; Caprolactam degradation; Degradation of flavonoids; Biosynthesis of various plant secondary metabolites
